Biosynthesis of unsaturated fatty acids - Yersinia pestis Nepal516 (biovar Antiqua)
KEGG pathway ypn01040
Organism: Yersinia pestis Nepal516 (biovar Antiqua) (Prokaryotes > Bacteria > Enterobacteria > Yersinia)
Genes are placed on KEGG's reference pathway by orthology. The organism may not use every step.
Class: Metabolism > Lipid metabolism

Reactions:
Palmitoyl-CoA => Hexadecanoic acid. Palmitoyl-CoA + H2O <=> CoA + Hexadecanoic acid (R01274, EC 3.1.2.2, 3.1.2.20, 3.1.2.-). Catalysed by acyl-CoA thioesterase I: YPN_1009; acyl-CoA thioesterase II: YPN_0949; acyl-CoA thioesterase: YPN_1663.
